One subsystem of Cecum.out.p_ctg.gfa.seq.fa.len.linear.fa.bin.510 (ParkinsonLab/ChickenGIT_modeling), a genome-scale metabolic model of an organism or community that the file does not name: 3 reactions and 2 genes.

reaction | equation | compartment | EC | gene rule | PMID
1-Deoxy-D-xylulose-5-phosphate pyruvate-lyase (carboxylating) | H+ + Pyruvate + Glyceraldehyde3-phosphate → CO2 + 1-deoxy-D-xylulose5-phosphate | cytosol | 2.2.1.7, 4.1.3.37 | sequence_1_413833_411998 | -
RXN-9787 | L-Cysteine + a [ThiI sulfur-carrier protein]-L-cysteine → L-Alanine + a ThiI persulfide | cytosol | 2.8.1.7 | sequence_1_797881_796754 | -
RXN-9788 | 2 Reducedferredoxin + a ThiI persulfide + Adenylated-ThiS-Proteins → AMP + 2 Oxidizedferredoxin + a [ThiI sulfur-carrier protein]-L-cysteine + C-terminal Gly-NH-CH(2)-C(O)SH residue | cytosol | 2.8.1.7 | sequence_1_797881_796754 | -

Subsystem: thiazole component of thiamine diphosphate biosynthesis II